Cardiolipin Biosynthesis CL(18:1(9Z)/18:2(9Z,12Z)/16:1(9Z)/18:2(9Z,12Z)) (SMP0214801)

Organism: Homo sapiens
Category: Metabolite Pathway / Metabolic

Summary:
Cardiolipin (CL) is an important component of the inner mitochondrial membrane where it constitutes about 20% of the total lipid composition. It is essential for the optimal function of numerous enzymes that are involved in mitochondrial energy metabolism (Wikipedia). Cardiolipin biosynthesis occurs mainly in the mitochondria, but there also exists an alternative synthesis route for CDP-diacylglycerol that takes place in the endoplasmic reticulum. This second route may supplement this pathway. All membrane-localized enzymes are coloured dark green in the image. First, dihydroxyacetone phosphate (or glycerone phosphate) from glycolysis is used by the cytosolic enzyme glycerol-3-phosphate dehydrogenase [NAD(+)] to synthesize sn-glycerol 3-phosphate. Second, the mitochondrial outer membrane enzyme glycerol-3-phosphate acyltransferase esterifies an acyl-group to the sn-1 position of sn-glycerol 3-phosphate to form 1-acyl-sn-glycerol 3-phosphate (lysophosphatidic acid or LPA). Third, the enzyme 1-acyl-sn-glycerol-3-phosphate acyltransferase converts LPA into phosphatidic acid (PA or 1,2-diacyl-sn-glycerol 3-phosphate) by esterifying an acyl-group to the sn-2 position of the glycerol backbone. PA is then transferred to the inner mitochondrial membrane to continue cardiolipin synthesis. Fourth, magnesium-dependent phosphatidate cytidylyltransferase catalyzes the conversion of PA into CDP-diacylglycerol. Fifth, CDP-diacylglycerol--glycerol-3-phosphate 3-phosphatidyltransferase synthesizes phosphatidylglycerophosphate (PGP). Sixth, phosphatidylglycerophosphatase and protein-tyrosine phosphatase dephosphorylates PGP to form phosphatidylglycerol (PG). Last, cardiolipin synthase catalyzes the synthesis of cardiolipin by transferring a phosphatidyl group from a second CDP-diacylglycerol to PG. It requires a divalent metal cation cofactor.

Proteins:
Glycerol-3-phosphate dehydrogenase [NAD(+)], cytoplasmic (GPD1, P21695); 1-Acyl-sn-glycerol-3-phosphate acyltransferase epsilon (AGPAT5, Q9NUQ2); Phosphatidate cytidylyltransferase 2 (CDS2, O95674); CDP-diacylglycerol--glycerol-3-phosphate 3-phosphatidyltransferase, mitochondrial (PGS1, Q32NB8); Phosphatidylglycerophosphatase and protein-tyrosine phosphatase 1 (PTPMT1, Q8WUK0); Cardiolipin synthase (CRLS1, Q9UJA2); Glycerol-3-phosphate acyltransferase

Genes in the diagram:
GPAM

Metabolites:
CDP-DG(16:1(9Z)/18:2(9Z,12Z)); CDP-DG(18:1(9Z)/18:2(9Z,12Z)); Coenzyme A; Cytidine monophosphate; Cytidine triphosphate; Dihydroxyacetone phosphate; Glycerol 3-phosphate; Hydrogen Ion; Linoleoyl-CoA; LysoPA(18:1(9Z)/0:0); NAD; NADH; Oleoyl-CoA; PA(18:1(9Z)/18:2(9Z,12Z)); PG(16:0/16:0); PGP(18:1(9Z)/18:2(9Z,12Z)); Phosphate; Pyrophosphate; Water

Reactions among these elements:
1. Dihydroxyacetone phosphate + NADH => Glycerol 3-phosphate + NAD; catalysed by Glycerol-3-phosphate dehydrogenase [NAD(+)], cytoplasmic (GPD1)
2. Oleoyl-CoA + Glycerol 3-phosphate => Coenzyme A + LysoPA(18:1(9Z)/0:0); catalysed by Glycerol-3-phosphate acyltransferase (GPAM), glycerol-3-phosphate acyltransferase
3. LysoPA(18:1(9Z)/0:0) + Linoleoyl-CoA => PA(18:1(9Z)/18:2(9Z,12Z)) + Coenzyme A; catalysed by 1-Acyl-sn-glycerol-3-phosphate acyltransferase epsilon (AGPAT5)
4. Cytidine triphosphate + PA(18:1(9Z)/18:2(9Z,12Z)) => Pyrophosphate + CDP-DG(18:1(9Z)/18:2(9Z,12Z)); catalysed by Phosphatidate cytidylyltransferase 2 (CDS2)
5. CDP-DG(18:1(9Z)/18:2(9Z,12Z)) + Glycerol 3-phosphate => PGP(18:1(9Z)/18:2(9Z,12Z)) + Cytidine monophosphate; catalysed by CDP-diacylglycerol--glycerol-3-phosphate 3-phosphatidyltransferase, mitochondrial (PGS1)

References:
PMID 16678169, PMID 21173190, PMID 22409430, PMID 18238778, PMID 24549054, PMID 7772607, PMID 14702039, PMID 17974005